One subsystem of 1496.3127.PATRIC.KEGGprot.bhi (csbl/cdifficile_diet_interactions), a genome-scale metabolic model of an organism or community that the file does not name: 4 reactions and 7 genes.
The model file names no subsystems; reactions are grouped by the subsystem or pathway that their identifiers have in BiGG, VMH, KEGG or MetaCyc, so a group may be only a fragment of its pathway.
The model names genes by KEGG entries, such as fbt:D770_25305. These are probably homologs, not this organism's own genes.

1. Acylamide aminohydrolase, EC 3.5.1.4
   Benzamide + H2O → Benzoate + NH3  (cytosol)
   Genes: fbt:D770_25305 or lagg:B0E33_10030

2. Nitrile aminohydrolase, EC 3.5.5.1
   Cyanobenzene + 2 H2O ⇌ NH3 + Benzoate  (cytosol)
   Genes: lrs:PX52LOC_04805 or cdc:CD196_2686

3. 3-hydroxy-5-oxohexanoyl-CoA:acetate CoA-transferase, EC 2.8.3.-, 2.8.3.8
   3-Hydroxy-5-oxohexanoate + Acetyl-CoA ⇌ 3-Hydroxy-5-oxohexanoyl-CoA + Acetate  (cytosol)
   Genes: cdc:CD196_2518 or cdc:CD196_2519

4. 4-Hydroxybenzoate Carboxy-Lyase (Phenol-Forming), EC 4.1.1.61
   4-Hydroxybenzoate + H+ → Phenol + CO2  (cytosol)
   Genes: din:Selin_2041

Genes: fbt:D770_25305, lagg:B0E33_10030, cdc:CD196_2518, cdc:CD196_2519, din:Selin_2041, lrs:PX52LOC_04805, cdc:CD196_2686

Subsystem: Aminobenzoate degradation